# Peptidoglycan biosynthesis - Bifidobacterium animalis subsp. lactis ATCC 27673
KEGG pathway banl00550
Organism: Bifidobacterium animalis subsp. lactis ATCC 27673 (Prokaryotes > Bacteria > Actinomycetota > Bifidobacterium)
Derived from the reference map by orthology, which does not show that the pathway is active here.
Class: Metabolism > Glycan biosynthesis and metabolism

[Reactions]
* UDP-N-acetyl-alpha-D-glucosamine => UDP-N-acetyl-3-(1-carboxyvinyl)-D-glucosamine. Phosphoenolpyruvate + UDP-N-acetyl-alpha-D-glucosamine <=> UDP-N-acetyl-3-(1-carboxyvinyl)-D-glucosamine + Orthophosphate (R00660, EC 2.5.1.7). Catalysed by UDP-N-acetylglucosamine 1-carboxyvinyltransferase: BLAC_01250.
* UDP-N-acetyl-3-(1-carboxyvinyl)-D-glucosamine => UDP-N-acetylmuramate. UDP-N-acetylmuramate + NAD+ <=> UDP-N-acetyl-3-(1-carboxyvinyl)-D-glucosamine + NADH + H+ (R03191, EC 1.3.1.98). Catalysed by UDP-N-acetylmuramate dehydrogenase: BLAC_01830.
* UDP-N-acetylmuramate => UDP-N-acetylmuramoyl-L-alanine. ATP + UDP-N-acetylmuramate + L-Alanine <=> ADP + Orthophosphate + UDP-N-acetylmuramoyl-L-alanine (R03193, EC 6.3.2.8). Catalysed by UDP-N-acetylmuramate--alanine ligase: BLAC_06035.
* UDP-N-acetylmuramoyl-L-alanine => UDP-N-acetylmuramoyl-L-alanyl-D-glutamate. ATP + UDP-N-acetylmuramoyl-L-alanine + D-Glutamate <=> ADP + Orthophosphate + UDP-N-acetylmuramoyl-L-alanyl-D-glutamate (R02783, EC 6.3.2.9). Catalysed by UDP-N-acetylmuramoylalanine--D-glutamate ligase: BLAC_06050.
* UDP-N-acetylmuramoyl-L-alanyl-gamma-D-glutamyl-L-lysine + D-Alanyl-D-alanine => UDPMurNAc(oyl-L-Ala-D-gamma-Glu-L-Lys-D-Ala-D-Ala). ATP + UDP-N-acetylmuramoyl-L-alanyl-gamma-D-glutamyl-L-lysine + D-Alanyl-D-alanine <=> ADP + Orthophosphate + UDPMurNAc(oyl-L-Ala-D-gamma-Glu-L-Lys-D-Ala-D-Ala) (R04573, EC 6.3.2.10). Catalysed by UDP-N-acetylmuramoyl-tripeptide--D-alanyl-D-alanine ligase: BLAC_06060.
* UDPMurNAc(oyl-L-Ala-D-gamma-Glu-L-Lys-D-Ala-D-Ala) + di-trans,poly-cis-Undecaprenyl phosphate => MurAc(oyl-L-Ala-D-gamma-Glu-L-Lys-D-Ala-D-Ala)-diphospho-undecaprenol. UDPMurNAc(oyl-L-Ala-D-gamma-Glu-L-Lys-D-Ala-D-Ala) + di-trans,poly-cis-Undecaprenyl phosphate <=> UMP + MurAc(oyl-L-Ala-D-gamma-Glu-L-Lys-D-Ala-D-Ala)-diphospho-undecaprenol (R05629, EC 2.7.8.13). Catalysed by phospho-N-acetylmuramoyl-pentapeptide-transferase: mraY (BLAC_06055).
* MurAc(oyl-L-Ala-D-gamma-Glu-L-Lys-D-Ala-D-Ala)-diphospho-undecaprenol => Undecaprenyl-diphospho-N-acetylmuramoyl-(N-acetylglucosamine)-L-alanyl-gamma-D-glutamyl-L-lysyl-D-alanyl-D-alanine. MurAc(oyl-L-Ala-D-gamma-Glu-L-Lys-D-Ala-D-Ala)-diphospho-undecaprenol + UDP-N-acetyl-alpha-D-glucosamine <=> Undecaprenyl-diphospho-N-acetylmuramoyl-(N-acetylglucosamine)-L-alanyl-gamma-D-glutamyl-L-lysyl-D-alanyl-D-alanine + UDP (R05662, EC 2.4.1.227). Catalysed by UDP-N-acetylglucosamine--N-acetylmuramyl-(pentapeptide) pyrophosphoryl-undecaprenol N-acetylglucosamine transferase: murG (BLAC_06040).
* Undecaprenyl-diphospho-N-acetylmuramoyl-(N-acetylglucosamine)-L-alanyl-gamma-D-glutamyl-L-lysyl-D-alanyl-D-alanine => Undecaprenyl-diphospho-N-acetylmuramoyl-(N-acetylglucosamine)-L-alanyl-D-isoglutaminyl-L-lysyl-D-alanyl-D-alanine. ATP + Undecaprenyl-diphospho-N-acetylmuramoyl-(N-acetylglucosamine)-L-alanyl-gamma-D-glutamyl-L-lysyl-D-alanyl-D-alanine + Ammonia <=> ADP + Orthophosphate + Undecaprenyl-diphospho-N-acetylmuramoyl-(N-acetylglucosamine)-L-alanyl-D-isoglutaminyl-L-lysyl-D-alanyl-D-alanine (R05030, EC 6.3.5.13). Catalysed by lipid II isoglutaminyl synthase (glutamine-hydrolysing): BLAC_01020; lipid II isoglutaminyl synthase (glutamine-hydrolysing): BLAC_01015.
* Undecaprenyl-diphospho-N-acetylmuramoyl-(N-acetylglucosamine)-L-alanyl-gamma-D-glutamyl-L-lysyl-(L-alanyl)-D-alanyl-D-alanine => Undecaprenyl-diphospho-N-acetylmuramoyl-(N-acetylglucosamine)-L-alanyl-gamma-D-glutamyl-L-lysyl-(L-alanyl-L-alanyl)-D-alanyl-D-alanine. L-Alanyl-tRNA + Undecaprenyl-diphospho-N-acetylmuramoyl-(N-acetylglucosamine)-L-alanyl-gamma-D-glutamyl-L-lysyl-(L-alanyl)-D-alanyl-D-alanine <=> tRNA(Ala) + Undecaprenyl-diphospho-N-acetylmuramoyl-(N-acetylglucosamine)-L-alanyl-gamma-D-glutamyl-L-lysyl-(L-alanyl-L-alanyl)-D-alanyl-D-alanine (R08780, EC 2.3.2.-). Catalysed by alanine adding enzyme: BLAC_01460.
* UDP-N-acetylmuramoyl-L-alanyl-D-glutamate => UDP-N-acetylmuramoyl-L-alanyl-gamma-D-glutamyl-meso-2,6-diaminopimelate. ATP + UDP-N-acetylmuramoyl-L-alanyl-D-glutamate + meso-2,6-Diaminoheptanedioate <=> ADP + Orthophosphate + UDP-N-acetylmuramoyl-L-alanyl-gamma-D-glutamyl-meso-2,6-diaminopimelate (R02788, EC 6.3.2.13). Catalysed by UDP-N-acetylmuramoyl-L-alanyl-D-glutamate--2,6-diaminopimelate ligase: murE (BLAC_05950).
* UDP-N-acetylmuramoyl-L-alanyl-gamma-D-glutamyl-meso-2,6-diaminopimelate + D-Alanyl-D-alanine => UDP-N-acetylmuramoyl-L-alanyl-D-glutamyl-6-carboxy-L-lysyl-D-alanyl-D-alanine. ATP + UDP-N-acetylmuramoyl-L-alanyl-gamma-D-glutamyl-meso-2,6-diaminopimelate + D-Alanyl-D-alanine <=> ADP + Orthophosphate + UDP-N-acetylmuramoyl-L-alanyl-D-glutamyl-6-carboxy-L-lysyl-D-alanyl-D-alanine (R04617, EC 6.3.2.10). Catalysed by UDP-N-acetylmuramoyl-tripeptide--D-alanyl-D-alanine ligase: BLAC_06060.
* UDP-N-acetylmuramoyl-L-alanyl-D-glutamyl-6-carboxy-L-lysyl-D-alanyl-D-alanine + di-trans,poly-cis-Undecaprenyl phosphate => Undecaprenyl-diphospho-N-acetylmuramoyl-L-alanyl-D-glutamyl-meso-2,6-diaminopimeloyl-D-alanyl-D-alanine. UDP-N-acetylmuramoyl-L-alanyl-D-glutamyl-6-carboxy-L-lysyl-D-alanyl-D-alanine + di-trans,poly-cis-Undecaprenyl phosphate <=> UMP + Undecaprenyl-diphospho-N-acetylmuramoyl-L-alanyl-D-glutamyl-meso-2,6-diaminopimeloyl-D-alanyl-D-alanine (R05630, EC 2.7.8.13). Catalysed by phospho-N-acetylmuramoyl-pentapeptide-transferase: mraY.
* Undecaprenyl-diphospho-N-acetylmuramoyl-L-alanyl-D-glutamyl-meso-2,6-diaminopimeloyl-D-alanyl-D-alanine => Undecaprenyl-diphospho-N-acetylmuramoyl-(N-acetylglucosamine)-L-alanyl-D-glutamyl-meso-2,6-diaminopimeloyl-D-alanyl-D-alanine. Undecaprenyl-diphospho-N-acetylmuramoyl-L-alanyl-D-glutamyl-meso-2,6-diaminopimeloyl-D-alanyl-D-alanine + UDP-N-acetyl-alpha-D-glucosamine <=> Undecaprenyl-diphospho-N-acetylmuramoyl-(N-acetylglucosamine)-L-alanyl-D-glutamyl-meso-2,6-diaminopimeloyl-D-alanyl-D-alanine + UDP (R05032, EC 2.4.1.227). Catalysed by UDP-N-acetylglucosamine--N-acetylmuramyl-(pentapeptide) pyrophosphoryl-undecaprenol N-acetylglucosamine transferase: murG.
* UDP-N-acetyl-3-(1-carboxyvinyl)-D-glucosamine => UDP-N-acetylmuramate. UDP-N-acetylmuramate + NADP+ <=> UDP-N-acetyl-3-(1-carboxyvinyl)-D-glucosamine + NADPH + H+ (R03192, EC 1.3.1.98). Catalysed by UDP-N-acetylmuramate dehydrogenase: BLAC_01830.
* D-Alanine <=> D-Alanyl-D-alanine. ATP + 2 D-Alanine <=> ADP + Orthophosphate + D-Alanyl-D-alanine (R01150, EC 6.3.2.4). Catalysed by D-alanine-D-alanine ligase: ddl (BLAC_01265).
* trans,trans-Farnesyl diphosphate => di-trans,poly-cis-Undecaprenyl diphosphate. trans,trans-Farnesyl diphosphate + 8 Isopentenyl diphosphate <=> di-trans,poly-cis-Undecaprenyl diphosphate + 8 Diphosphate (R06447, EC 2.5.1.31). Catalysed by undecaprenyl diphosphate synthase: BLAC_06285.
* di-trans,poly-cis-Undecaprenyl diphosphate => di-trans,poly-cis-Undecaprenyl phosphate. di-trans,poly-cis-Undecaprenyl diphosphate + H2O <=> di-trans,poly-cis-Undecaprenyl phosphate + Orthophosphate (R05627, EC 3.6.1.27). Catalysed by undecaprenyl-diphosphatase: BLAC_04265; undecaprenyl-diphosphatase: BLAC_00900.

[Other genes on the map]
* BLAC_00375: penicillin binding protein transpeptidase [K05364]
* BLAC_02500: D-alanyl-D-alanine carboxypeptidase/D-alanyl-D-alanine-endopeptidase [K07259; EC 3.4.16.4, 3.4.21.-]
